One subsystem of smallmodel (opencobra/cobratoolbox), a genome-scale metabolic model of Homo sapiens: 3 reactions and 2 genes.

1. D-3-Amino-Isobutanoate:Pyruvate Aminotransferase, Mitochondrial, EC 2.6.1.40
   Pyruvate + D-3-Amino-isobutanoate <-> 2-Methyl-3-oxopropanoate + L-Alanine  (mitochondrion)
   Genes: AGXT2

2. (R)-3-Amino-2-Methylpropanoate:2-Oxoglutarate Aminotransferase
   2-Oxoglutarate + D-3-Amino-isobutanoate <-> 2-Methyl-3-oxopropanoate + L-Glutamate  (mitochondrion)
   Genes: ABAT

3. 5, 6-Dihydrothymine:NAD+ Oxidoreductase, EC 1.3.1.1
   NADH + Thymine -> NAD+ + 5,6-Dihydrothymine  (mitochondrion)

Genes: AGXT2, ABAT

Subsystem: Pyrimidine catabolism